Cardiolipin Biosynthesis CL(15:0/18:2(9Z,11Z)/19:0/i-22:0) (SMP0221934, PW223627)

Organism: Homo sapiens
Category: Metabolite Pathway / Metabolic

Description
Cardiolipin (CL) is an important component of the inner mitochondrial membrane where it constitutes about 20% of the total lipid composition. It is essential for the optimal function of numerous enzymes that are involved in mitochondrial energy metabolism (Wikipedia). Cardiolipin biosynthesis occurs mainly in the mitochondria, but there also exists an alternative synthesis route for CDP-diacylglycerol that takes place in the endoplasmic reticulum. This second route may supplement this pathway. All membrane-localized enzymes are coloured dark green in the image. First, dihydroxyacetone phosphate (or glycerone phosphate) from glycolysis is used by the cytosolic enzyme glycerol-3-phosphate dehydrogenase [NAD(+)] to synthesize sn-glycerol 3-phosphate. Second, the mitochondrial outer membrane enzyme glycerol-3-phosphate acyltransferase esterifies an acyl-group to the sn-1 position of sn-glycerol 3-phosphate to form 1-acyl-sn-glycerol 3-phosphate (lysophosphatidic acid or LPA). Third, the enzyme 1-acyl-sn-glycerol-3-phosphate acyltransferase converts LPA into phosphatidic acid (PA or 1,2-diacyl-sn-glycerol 3-phosphate) by esterifying an acyl-group to the sn-2 position of the glycerol backbone. PA is then transferred to the inner mitochondrial membrane to continue cardiolipin synthesis. Fourth, magnesium-dependent phosphatidate cytidylyltransferase catalyzes the conversion of PA into CDP-diacylglycerol. Fifth, CDP-diacylglycerol--glycerol-3-phosphate 3-phosphatidyltransferase synthesizes phosphatidylglycerophosphate (PGP). Sixth, phosphatidylglycerophosphatase and protein-tyrosine phosphatase dephosphorylates PGP to form phosphatidylglycerol (PG). Last, cardiolipin synthase catalyzes the synthesis of cardiolipin by transferring a phosphatidyl group from a second CDP-diacylglycerol to PG. It requires a divalent metal cation cofactor.

Reactions among these elements
1. Dihydroxyacetone phosphate + NADH => Glycerol 3-phosphate + NAD; enzyme: Glycerol-3-phosphate dehydrogenase [NAD(+)], cytoplasmic (GPD1)
2. CDP-DG(15:0/15:0) + Glycerol 3-phosphate => PGP(15:0/15:0) + Cytidine monophosphate; enzyme: CDP-diacylglycerol--glycerol-3-phosphate 3-phosphatidyltransferase, mitochondrial

Proteins
Glycerol-3-phosphate dehydrogenase [NAD(+)], cytoplasmic (GPD1, P21695); 1-Acyl-sn-glycerol-3-phosphate acyltransferase epsilon (AGPAT5, Q9NUQ2); Phosphatidate cytidylyltransferase 2 (CDS2, O95674); CDP-diacylglycerol--glycerol-3-phosphate 3-phosphatidyltransferase, mitochondrial (PGS1, Q32NB8); Phosphatidylglycerophosphatase and protein-tyrosine phosphatase 1 (PTPMT1, Q8WUK0); Cardiolipin synthase (CRLS1, Q9UJA2); Glycerol-3-phosphate acyltransferase

Genes in the diagram
GPAM

Metabolites
CDP-DG(15:0/15:0); Coenzyme A; Cytidine monophosphate; Cytidine triphosphate; Dihydroxyacetone phosphate; Glycerol 3-phosphate; Hydrogen Ion; LysoPA(15:0/0:0); NAD; NADH; Oleoyl-CoA; PA(15:0/15:0); PG(16:0/16:0); PGP(15:0/15:0); Phosphate; Pyrophosphate; Tetradecanoyl-CoA ; Water

References
PMID 16678169, PMID 21173190, PMID 22409430, PMID 18238778, PMID 16460752, PMID 24549054, PMID 7772607, PMID 14702039, PMID 17974005